Glycolysis / Gluconeogenesis in Homo sapiens
Subsystem of blankName (saracardoso/Metabolic_Models), a genome-scale metabolic model of Homo sapiens. It holds 40 reactions and 81 genes.

1. MAR03905, EC 1.1.1.1, 1.1.1.71
   ethanol + NAD+ → acetaldehyde + H+ + NADH  (cytosol)
   Genes: ADHFE1 or ADH6 or PTGR3 or ADH1A or ADH7 or ADH1B or ADH5 or ADH4 or ADH1C
   Evidence: PMID 10868354, 12491384, 12818203, 14674758, 15289102, 15299346, 15327949, 15682493, 15713978 Closed in the default model.

2. MAR04283, EC 1.2.1.5
   acetaldehyde + H2O + NADP+ → acetate + 2 H+ + NADPH  (cytosol)
   Genes: ALDH3B1 or ALDH3A1 or ALDH3B2 or ALDH1A3
   Evidence: PMID 16411662, 2060039, 7779080, 8155713, 8605195, 9228057 Closed in the default model.

3. MAR04097, EC 6.2.1.1
   acetate + ATP + CoA → acetyl-CoA + AMP + PPi  (cytosol)
   Genes: ACSS2
   Evidence: PMID 10843999, 11150295, 2884217, 4737256, 5995

4. MAR04133, EC 6.2.1.1
   acetate + ATP + H+ → acetyl adenylate + PPi  (cytosol)
   Genes: ACSS2
   Evidence: PMID 10843999, 14086739, 238571, 2901103

5. MAR04108, EC 6.2.1.1
   acetyl adenylate + CoA → acetyl-CoA + AMP + H+  (cytosol)
   Genes: ACSS2
   Evidence: PMID 10843999, 14086739, 238571, 2901103

6. MAR03907, EC 1.1.1.2
   ethanol + NADP+ → acetaldehyde + H+ + NADPH  (cytosol)
   Genes: AKR1A1

7. MAR04137, EC 1.2.4.1, 2.3.1.12, 1.8.1.4, 1.2.1.51
   CoA + NAD+ + pyruvate → acetyl-CoA + CO2 + NADH  (mitochondria)
   Genes: DLD and PDHX and (PDHA1 or PDHA2) and DLAT and PDHB
   Evidence: PMID 11079566, 2643922, 8548923, 2249846

8. MAR04281, EC 1.1.1.27
   H+ + NADH + pyruvate ⇌ L-lactate + NAD+  (peroxisome)
   Genes: LDHB or LDHA or UEVLD or LDHC or LDHAL6A or LDHAL6B
   Evidence: PMID 12042361, 17045662, 7449128, 9927705

9. MAR08357, EC 1.2.1.3
   acetaldehyde + H2O + NAD+ → acetate + 2 H+ + NADH  (mitochondria)
   Genes: ALDH3A2 or ALDH2 or ALDH1B1 or ALDH9A1 or ALDH7A1 Closed in the default model.

10. MAR04099, EC 6.2.1.1
   acetate + ATP + CoA → acetyl-CoA + AMP + PPi  (mitochondria)
   Genes: ACSS3 or ACSS1
   Evidence: PMID 10843999, 11150295, 2884217, 4737256, 5995 Closed in the default model.

11. MAR04360, EC 1.2.1.49
   H2O + methylglyoxal + NADP+ → 2 H+ + NADPH + pyruvate  (cytosol)
   Genes: PTGR3
   Evidence: PMID 20958, 4383524, 4391087, 6014, 7107625, 7107626, 7144586, 7763257, 7993370

12. MAR04388, EC 1.1.1.27
   H+ + NADH + pyruvate → L-lactate + NAD+  (cytosol)
   Genes: LDHB or LDHA or UEVLD or LDHC or LDHAL6A or LDHAL6B
   Evidence: PMID 12042361, 17045662, 7449128, 9927705 Closed in the default model.

13. MAR04363, EC 4.2.1.11
   2-phospho-D-glycerate ⇌ H2O + PEP  (cytosol)
   Genes: ENO1 or ENO3 or ENO2
   Evidence: PMID 3536714, 7357031

14. MAR04358, EC 2.7.1.40
   ADP + H+ + PEP → ATP + pyruvate  (cytosol)
   Genes: PKM or TMEM54 or PKLR or HCN3
   Evidence: PMID 1009117, 7154942 Closed in the default model.

15. MAR04365, EC 5.4.2.11
   2-phospho-D-glycerate → 3-phospho-D-glycerate  (cytosol)
   Genes: PGAM2 or PGAM1 or BPGM or PGAM4
   Evidence: PMID 2840859, 6322090, 9688259 Closed in the default model.

16. MAR04368, EC 2.7.2.3
   1,3-bisphospho-D-glycerate + ADP ⇌ 3-phospho-D-glycerate + ATP  (cytosol)
   Genes: CRISP3 or PGK1 or MIA3 or PGK2
   Evidence: PMID 367367, 4203909

17. MAR04370, EC 3.6.1.7
   1,3-bisphospho-D-glycerate + H2O → 3-phospho-D-glycerate + H+ + Pi  (cytosol)
   Genes: ACYP1 or ACYP2

18. MAR04371, EC 5.4.2.1, 5.4.2.4
   1,3-bisphospho-D-glycerate → 2,3-bisphospho-D-glycerate + H+  (cytosol)
   Genes: PGAM2 or PGAM1 or BPGM or PGAM4

19. MAR04372, EC 3.1.3.13
   2,3-bisphospho-D-glycerate + H2O → 3-phospho-D-glycerate + Pi  (cytosol)
   Genes: BPGM

20. MAR04373, EC 1.2.1.12
   1,3-bisphospho-D-glycerate + H+ + NADH ⇌ GAP + NAD+ + Pi  (cytosol)
   Genes: GAPDHS or GAPDH
   Evidence: PMID 12027953, 14993695, 3370218, 7144574

21. MAR04375, EC 4.1.2.13
   DHAP + GAP ⇌ fructose-1,6-bisphosphate  (cytosol)
   Genes: ALDOC or ALDOB or ALDOA or LOC112694756
   Evidence: PMID 10641038, 10797566, 12417303, 12676688, 1392515, 2752067

22. MAR04377, EC 3.1.3.11
   fructose-1,6-bisphosphate + H2O → fructose-6-phosphate + Pi  (cytosol)
   Genes: FBP2 or FBP1
   Evidence: PMID 15295071, 214743, 3032541 Closed in the default model.

23. MAR04379, EC 2.7.1.11
   ATP + fructose-6-phosphate → ADP + fructose-1,6-bisphosphate + H+  (cytosol)
   Genes: PFKP or PFKL or PFKM
   Evidence: PMID 12049998, 5667967 Closed in the default model.

24. MAR04301, EC 2.7.1.11
   fructose-6-phosphate + UTP → fructose-1,6-bisphosphate + H+ + UDP  (cytosol)
   Genes: PFKP or PFKL or PFKM or CFAP410
   Evidence: PMID 11945275, 4276999 Closed in the default model.

25. MAR04381, EC 5.3.1.9
   fructose-6-phosphate ⇌ glucose-6-phosphate  (cytosol)
   Genes: GPI
   Evidence: PMID 2272676, 2843500

26. MAR04396, EC 5.4.2.2, 5.4.2.5, 5.4.2.6, 5.2.2.2
   glucose-1-phosphate ⇌ glucose-6-phosphate  (cytosol)
   Genes: PGM1 or PGM5 or PGM2
   Evidence: PMID 600270

27. MAR07748, EC 5.3.1.9
   beta-D-glucose-6-phosphate ⇌ glucose-6-phosphate  (cytosol)
   Genes: GPI

28. MAR07749, EC 5.3.1.9
   beta-D-glucose-6-phosphate ⇌ fructose-6-phosphate  (cytosol)
   Genes: GPI

29. MAR04391, EC 5.3.1.1
   DHAP ⇌ GAP  (cytosol)
   Genes: TPI1
   Evidence: PMID 1168838, 15262334, 15522269, 1959537, 2339591

30. MAR04521, EC 3.1.3.9
   glucose-6-phosphate + H2O → glucose + Pi  (endoplasmic reticulum)
   Genes: G6PC1 or G6PC3 or G6PC2
   Evidence: PMID 12101013, 12485600, 1662952, 6291517, 6321405, 6935637

31. MAR06410, EC 1.2.4.1
   H+ + lipoamide + pyruvate → CO2 + S-acetyldihydrolipoamide  (mitochondria)
   Genes: (PDHA1 and PDHB) or (PDHA2 and PDHB)
   Evidence: PMID 18032470, 2323578, 2748588

32. MAR06412, EC 2.3.1.12
   CoA + S-acetyldihydrolipoamide → acetyl-CoA + dihydrolipoamide  (mitochondria)
   Genes: (DLD and PDHA1 and DLAT and PDHB) or (DLD and DLAT and PDHA2 and PDHB)
   Evidence: PMID 12108679, 14741190

33. MAR07745, EC 5.1.3.3
   beta-D-glucose ⇌ glucose  (cytosol)
   Genes: GALM

34. MAR04394, EC 2.7.1.1, 2.7.1.2, 2.7.1.147
   ATP + glucose → ADP + glucose-6-phosphate + H+  (cytosol)
   Genes: GCK or HKDC1 or HK1 or ADPGK or HK2 or HK3
   Evidence: PMID 16906315, 7061426, 7150652, 8717435 Closed in the default model.

35. MAR07746, EC 2.7.1.1, 2.7.1.2
   ATP + beta-D-glucose → ADP + beta-D-glucose-6-phosphate + H+  (cytosol)
   Genes: GCK or HKDC1 or HK1 or HK2 or HK3 Closed in the default model.

36. MAR07747, EC 2.7.1.147
   ADP + beta-D-glucose → AMP + beta-D-glucose-6-phosphate + H+  (cytosol)
   Genes: ADPGK

37. MAR08360, EC 1.11.1.6
   ethanol + H2O2 → acetaldehyde + 2 H2O  (peroxisome)
   Genes: CAT

38. MAR08757
   ethanol + H+ + NADPH + O2 → acetaldehyde + 2 H2O + NADP+  (cytosol)
   Genes: CYP2E1 Closed in the default model.

39. Glycerol-3-Phosphate Dehydrogenase (FAD), Mitochondrial, EC 1.1.99.5
   FAD [mitochondria] + sn-glycerol-3-phosphate [cytosol] → DHAP [cytosol] + FADH2 [mitochondria]
   Genes: GPD2
   Evidence: PMID 11385633, 8549872

40. MAR04355, EC 4.1.2.13
   DHAP + erythrose-4-phosphate → sedoheptulose-1,7-bisphosphate  (cytosol)
   Genes: ALDOC or ALDOB or ALDOA or LOC112694756
   Evidence: PMID 10214945, 2198022, 4052378, 4084320, 6952783

Genes: ADHFE1, ADH6, PTGR3, ADH1A, ADH7, ADH1B, ADH5, ADH4, ADH1C, AKR1A1, ACSS2, ACSS3, ACSS1, DLD, PDHX, PDHA1, PDHA2, DLAT, PDHB, LDHB, LDHA, UEVLD, LDHC, LDHAL6A, LDHAL6B, ALDH3B1, ALDH3A1, ALDH3B2, ALDH1A3, ALDH3A2, ALDH2, ALDH1B1, ALDH9A1, ALDH7A1, PFKP, PFKL, PFKM, CFAP410, ALDOC, ALDOB, ALDOA, LOC112694756, PKM, TMEM54, PKLR, HCN3, ENO1, ENO3, ENO2, PGAM2, PGAM1, BPGM, PGAM4, CRISP3, PGK1, MIA3, PGK2, ACYP1, ACYP2, GAPDHS, GAPDH, FBP2, FBP1, GPI, TPI1, GCK, HKDC1, HK1, ADPGK, HK2, HK3, PGM1, PGM5, PGM2, G6PC1, G6PC3, G6PC2, GALM, CAT, CYP2E1, GPD2